Geraniol degradation in Arthrobacter aurescens (strain TC1)
Subsystem of Path2Models BMID000000140668, a genome-scale metabolic model of Arthrobacter aurescens (strain TC1). It holds 11 reactions and 7 genes.
The model assigns no subsystems; reactions are grouped by the KEGG pathway of their KEGG reaction, so a group may be only a fragment of its pathway. Arrows are two-way because the pipeline did not curate directions.

1. 3-methylcrotonyl-CoA:acetyl-CoA C-acyltransferase, EC 2.3.1.16
   CoA + 5-methyl-3-oxo-4-hexenoyl-CoA <-> acetyl-CoA(4-) + 3-methylbut-2-enoyl-CoA  (intracellular)
   Genes: AAur_1796

2. 7-methyl-3-oxo-6-octenoyl-CoA:acetyl-CoA C-acyltransferase, EC 2.3.1.-, 2.3.1.16
   CoA + 7-methyl-3-oxooct-6-enoyl-CoA OK <-> acetyl-CoA(4-) + 5-methylhex-4-enoyl-CoA  (intracellular)
   Genes: AAur_1796

3. R08092, EC 1.3.99.-
   FADH2 + (2E)-5-methylhexa-2,4-dienoyl-CoA <-> 5-methylhex-4-enoyl-CoA + FAD  (intracellular)
   Genes: AAur_1530 or AAur_3772

4. 3-hydroxy-5-methylhex-4-enoyl-CoA hydro-lyase, EC 4.2.1.-, 4.2.1.17
   H2O + (2E)-5-methylhexa-2,4-dienoyl-CoA <-> 3-hydroxy-5-methylhex-4-enoyl-CoA  (intracellular)
   Genes: AAur_0500 or AAur_0502

5. 3-hydroxy-3-(4-methylpent-3-en-1-yl)glutaryl-CoA acetate-lyase (7-methyl-3-oxooct-6-enoyl-CoA-forming), EC 4.1.3.26, 4.1.3.4
   4 H(+) + acetate + 7-methyl-3-oxooct-6-enoyl-CoA OK <-> 4 H(+) + 3-hydroxy-3-(4-methylpent-3-en-1-yl)glutaryl-CoA(5-)  (intracellular)
   Genes: AAur_4148

6. R08099
   geranial <-> neral  (intracellular)

7. R08087, EC 1.2.1.-
   H2O + (R)-(+)-citronellal + NAD(+) <-> H(+) + H(+) + NADH(2-) + citronellate  (intracellular)
   Genes: AAur_1419

8. R08096, EC 1.2.1.-
   H2O + (S)-(-)-citronellal + NAD(+) <-> H(+) + H(+) + NADH(2-) + citronellate  (intracellular)
   Genes: AAur_1419

9. alcohol dehydrogenase [NAD(P)+], EC 1.1.1.-
   (R)-(+)-citronellol + NAD(+) <-> H(+) + NADH(2-) + (R)-(+)-citronellal  (intracellular)
   Genes: AAur_1419

10. R08084, EC 1.1.1.183
   H(+) + (R)-(+)-citronellal + NADPH <-> NADP(+) + (R)-(+)-citronellol  (intracellular)
   Genes: AAur_1419

11. alcohol dehydrogenase [NAD(P)+], EC 1.1.1.-
   H(+) + NADH(2-) + (S)-(-)-citronellal <-> NAD(+) + (S)-(-)-citronellol  (intracellular)
   Genes: AAur_1419

Genes: AAur_1796, AAur_1530, AAur_3772, AAur_0500, AAur_0502, AAur_1419, AAur_4148